Cardiolipin Biosynthesis CL(i-12:0/15:0/a-15:0/17:0) (SMP0679556)

Organism: Rattus norvegicus
Category: Metabolite Pathway / Metabolic
Propagated by homology from SMP0232450

Description:
Cardiolipin (CL) is an important component of the inner mitochondrial membrane where it constitutes about 20% of the total lipid composition. It is essential for the optimal function of numerous enzymes that are involved in mitochondrial energy metabolism (Wikipedia). Cardiolipin biosynthesis occurs mainly in the mitochondria, but there also exists an alternative synthesis route for CDP-diacylglycerol that takes place in the endoplasmic reticulum. This second route may supplement this pathway. All membrane-localized enzymes are coloured dark green in the image. First, dihydroxyacetone phosphate (or glycerone phosphate) from glycolysis is used by the cytosolic enzyme glycerol-3-phosphate dehydrogenase [NAD(+)] to synthesize sn-glycerol 3-phosphate. Second, the mitochondrial outer membrane enzyme glycerol-3-phosphate acyltransferase esterifies an acyl-group to the sn-1 position of sn-glycerol 3-phosphate to form 1-acyl-sn-glycerol 3-phosphate (lysophosphatidic acid or LPA). Third, the enzyme 1-acyl-sn-glycerol-3-phosphate acyltransferase converts LPA into phosphatidic acid (PA or 1,2-diacyl-sn-glycerol 3-phosphate) by esterifying an acyl-group to the sn-2 position of the glycerol backbone. PA is then transferred to the inner mitochondrial membrane to continue cardiolipin synthesis. Fourth, magnesium-dependent phosphatidate cytidylyltransferase catalyzes the conversion of PA into CDP-diacylglycerol. Fifth, CDP-diacylglycerol--glycerol-3-phosphate 3-phosphatidyltransferase synthesizes phosphatidylglycerophosphate (PGP). Sixth, phosphatidylglycerophosphatase and protein-tyrosine phosphatase dephosphorylates PGP to form phosphatidylglycerol (PG). Last, cardiolipin synthase catalyzes the synthesis of cardiolipin by transferring a phosphatidyl group from a second CDP-diacylglycerol to PG. It requires a divalent metal cation cofactor.

References:
PMID 15057822, PMID 22673903, PMID 15489334, PMID 15632090